Anaplerotic Reactions in an organism or community that the file does not name
Subsystem of 638_or_mb1_mdr_rdr_dp_mb2_lib_bz_fix (emmaatlls/git_repository_emma), a genome-scale metabolic model of an organism or community that the file does not name. It holds 5 reactions and 6 genes.
The model file names no subsystems; reactions are grouped by the subsystem or pathway that their identifiers have in BiGG, VMH, KEGG or MetaCyc, so a group may be only a fragment of its pathway.

1. Isocitrate lyase, EC 4.1.3.1
   Isocitrate => Glyoxylate + Succinate  (cytosol)
   Genes: PIEJJB_02321

2. Malate synthase, EC 2.3.3.9
   Acetyl-CoA + Glyoxylate + H2O => CoA + H+ + L-Malate  (cytosol)
   Genes: PIEJJB_02322

3. Malic enzyme (NADP), EC 1.1.1.40
   L-Malate + NADP+ => CO2 + NADPH + Pyruvate  (cytosol)
   Genes: PIEJJB_02846

4. Inorganic diphosphatase, EC 3.6.1.1
   H2O + Diphosphate => H+ + 2 Phosphate  (cytosol)
   Genes: PIEJJB_01135 or PIEJJB_01389

5. Phosphoenolpyruvate carboxykinase, EC 4.1.1.49
   ATP + Oxaloacetate => ADP + CO2 + Phosphoenolpyruvate  (cytosol)
   Genes: PIEJJB_02637

Genes: PIEJJB_02321, PIEJJB_02322, PIEJJB_02846, PIEJJB_01135, PIEJJB_01389, PIEJJB_02637